Cofactor and Prosthetic Group Biosynthesis in Neisseria bacilliformis
Subsystem of Neisseria bacilliformis 914 NLAC 0 29744 674333 (ModelSEED/AGORA2_models), a genome-scale metabolic model of Neisseria bacilliformis. It holds 82 reactions and 66 genes.
The model file names no subsystems; reactions are grouped by the subsystem or pathway that their identifiers have in BiGG, VMH, KEGG or MetaCyc, so a group may be only a fragment of its pathway.

- apoprotein + Coenzyme A → acyl carrier protein + proton + adenosine 3,5-bismonophosphate(4-) in the cytoplasm. acyl-carrier protein synthase (EC 2.7.8.7), encoded by ADE87_RS09265.
- chorismate + L-glutamine → 4-amino-4-deoxychorismate + L-glutamate in the cytoplasm. 4-amino-4-deoxychorismate synthase (EC 2.6.1.85), encoded by ADE87_RS06675 or ADE87_RS06675 or ADE87_RS04835.
- 4-amino-4-deoxychorismate → 4-Aminobenzoate + proton + Pyruvate in the cytoplasm. 4-aminobenzoate synthase (EC 4.1.3.38), encoded by ADE87_RS04835.
- Glyceraldehyde 3-phosphate + proton + Pyruvate → Carbon dioxide + 1-deoxy-D-xylulose 5-phosphate in the cytoplasm. 1-deoxy-D-xylulose 5-phosphate synthase (EC 4.1.3.37), encoded by ADE87_RS10225.
- ATP + L-cysteine + 1-deoxy-D-xylulose 5-phosphate + L-tyrosine → 4-Hydroxy-benzyl alcohol + 4-Methyl-5-(2-phosphoethyl)-thiazole + L-alanine + AMP + Carbon dioxide + Water + proton + Diphosphate in the cytoplasm. thiazole phosphate synthesis, encoded by unknown gene and ADE87_RS04695 and ADE87_RS03105 and ADE87_RS04700 and unknown genes.
- 2-Methyl-4-amino-5-hydroxymethylpyrimidine diphosphate + 4-Methyl-5-(2-phosphoethyl)-thiazole + proton → Diphosphate + Thiamin monophosphate in the cytoplasm. thiamine-phosphate diphosphorylase (EC 2.5.1.3), encoded by ADE87_RS04690.
- ATP + Thiamin monophosphate → ADP + Thiamine diphosphate in the cytoplasm. thiamine-phosphate kinase (EC 2.7.4.16), encoded by ADE87_RS03020.
- ATP + Dihydropteroate + L-glutamate → ADP + 7,8-Dihydrofolate + proton + hydrogenphosphate in the cytoplasm. dihydrofolate synthase (EC 6.3.2.12), encoded by ADE87_RS08965 and ADE87_RS08965.
- 7,8-Dihydrofolate + proton + Nicotinamide adenine dinucleotide phosphate - reduced ⇌ Nicotinamide adenine dinucleotide phosphate + 5,6,7,8-Tetrahydrofolate in the cytoplasm. Dihydrofolate Reductase (EC 1.5.1.3), encoded by ADE87_RS02370.
- ATP + L-glutamate + tRNA (Glu) → AMP + L-Glutamyl-tRNA(Glu) + Diphosphate in the cytoplasm. Glutamyl-tRNA synthetase (EC 6.1.1.17), encoded by ADE87_RS03840.
- L-Glutamyl-tRNA(Glu) + proton + Nicotinamide adenine dinucleotide phosphate - reduced → L-Glutamate 1-semialdehyde + Nicotinamide adenine dinucleotide phosphate + tRNA (Glu) in the cytoplasm. glutamyl-tRNA reductase (EC 1.2.1.70), encoded by ADE87_RS01385.
- L-Glutamate 1-semialdehyde ⇌ 5-Amino-4-oxopentanoate in the cytoplasm. glutamate-1-semialdehyde aminotransferase (EC 5.4.3.8), encoded by ADE87_RS07590.
- 2 5-Amino-4-oxopentanoate → 2 Water + proton + Porphobilinogen in the cytoplasm. Porphobilinogen Synthase (EC 4.2.1.24), encoded by ADE87_RS02890.
- Water + 4 Porphobilinogen → Hydroxymethylbilane + 4 Ammonium in the cytoplasm. Hydroxymethylbilane Synthase (EC 2.5.1.61, 4.3.1.8), encoded by ADE87_RS05555.
- Hydroxymethylbilane → Water + Uroporphyrinogen III in the cytoplasm. Uroporphyrinogen-Iii Synthase (EC 4.2.1.75), encoded by ADE87_RS08300.
- 4 proton + Uroporphyrinogen III → 4 Carbon dioxide + Coproporphyrinogen III in the cytoplasm. Uroporphyrinogen Decarboxylase (Uroporphyrinogen Iii) (EC 4.1.1.37), encoded by ADE87_RS01990.
- Coproporphyrinogen III + 2 proton + O2 → 2 Carbon dioxide + 2 Water + Protoporphyrinogen IX in the cytoplasm. Coproporphyrinogen Oxidase (O2 Required) (EC 1.3.3.3), encoded by ADE87_RS03260.
- 2 S-Adenosyl-L-methionine + Coproporphyrinogen III → 2 Carbon dioxide + 2 5-Deoxyadenosine + 2 L-methionine + Protoporphyrinogen IX in the cytoplasm. Oxygen Independent coproporphyrinogen-III oxidase (EC 1.3.99.22), encoded by ADE87_RS03045.
- 5-Deoxyadenosine + Water → 5-deoxyribose + Adenine in the cytoplasm. 5-deoxyadenosine nuclosidase, no gene assigned.
- L-glutamate + 2-Oxo-3-hydroxy-4-phosphobutanoate ⇌ 2-Oxoglutarate + O-Phospho-4-hydroxy-L-threonine in the cytoplasm. O-Phospho-4-hydroxy-L-threonine:2-oxoglutarate aminotransferase (EC 2.6.1.52), encoded by ADE87_RS09760.
- Water + O-Phospho-4-hydroxy-L-threonine → 4-Hydroxy-L-threonine + hydrogenphosphate in the cytoplasm. 4-Hydroxy-L-threonine synthase (EC 4.2.3.1), encoded by ADE87_RS04750.
- 8-Amino-7-oxononanoate + S-Adenosyl-L-methionine ⇌ S-Adenosyl-4-methylthio-2-oxobutanoate + 7,8-Diaminononanoate in the cytoplasm. adenosylmethionine-8-amino-7-oxononanoate transaminase (EC 2.6.1.62), encoded by ADE87_RS07690.
- ATP + Carbon dioxide + 7,8-Diaminononanoate → ADP + Dethiobiotin + 3 proton + hydrogenphosphate in the cytoplasm. dethiobiotin synthase (EC 6.3.3.3), encoded by ADE87_RS07695.
- S-Adenosyl-L-methionine + Dethiobiotin + Sulfur → Biotin + 5-Deoxyadenosine + proton + L-methionine in the cytoplasm. Biotin synthase (EC 2.8.1.6), encoded by ADE87_RS10355.
- 5-Amino-6-(5-phosphoribosylamino)uracil + proton + Nicotinamide adenine dinucleotide phosphate - reduced → 5-Amino-6-(5-phosphoribitylamino)uracil + Nicotinamide adenine dinucleotide phosphate in the cytoplasm. 5-amino-6-(5-phosphoribosylamino)uracil reductase (EC 1.1.1.193), encoded by ADE87_RS00245.
- 5-Amino-6-(5-phosphoribitylamino)uracil + Water → 4-(1-D-Ribitylamino)-5-aminouracil + hydrogenphosphate in the cytoplasm. pyrimidine phosphatase (EC 3.1.3.-), no gene assigned.
- 4-(1-D-Ribitylamino)-5-aminouracil + 3,4-dihydroxy-2-butanone 4-phosphate → 6,7-Dimethyl-8-(1-D-ribityl)lumazine + 2 Water + hydrogenphosphate in the cytoplasm. riboflavin synthase (EC 2.5.1.9), encoded by ADE87_RS04060.
- 2 6,7-Dimethyl-8-(1-D-ribityl)lumazine → 4-(1-D-Ribitylamino)-5-aminouracil + Riboflavin in the cytoplasm. riboflavin synthase (EC 2.5.1.9), encoded by ADE87_RS03245.
- ATP + Riboflavin → ADP + FMN + proton in the cytoplasm. Riboflavin Kinase (EC 2.7.1.26), encoded by ADE87_RS05895 and ADE87_RS05895.
- ATP + FMN + proton → Flavin adenine dinucleotide oxidized + Diphosphate in the cytoplasm. FMN Adenylyltransferase (EC 2.7.7.2), encoded by ADE87_RS05895 and ADE87_RS05895.
- L-aspartate + proton → beta-alanine + Carbon dioxide in the cytoplasm. Aspartate 1-Decarboxylase (EC 4.1.1.11, 4.1.1.15), encoded by ADE87_RS02810.
- beta-alanine + ATP + (R)-Pantoate → AMP + proton + (R)-Pantothenate + Diphosphate in the cytoplasm. pantothenate synthase (EC 6.3.2.1), encoded by ADE87_RS10000.
- ATP + (R)-Pantothenate → D-4-Phosphopantothenate + ADP + proton in the cytoplasm. Pantothenate Kinase (EC 2.7.1.33), encoded by ADE87_RS00845.
- L-aspartate + Fumarate → proton + Iminoaspartate + Succinate in the cytoplasm. L-aspartate oxidase (EC 1.4.3.16), no gene assigned.
- Dihydroxyacetone phosphate + Iminoaspartate → 2 Water + hydrogenphosphate + quinolinate(2-) in the cytoplasm. quinolinate synthase (EC 4.1.99.-), encoded by ADE87_RS03480.
- 2 proton + 5-Phospho-alpha-D-ribose 1-diphosphate + quinolinate(2-) → Carbon dioxide + Nicotinate D-ribonucleotide + Diphosphate in the cytoplasm. Nicotinate-Nucleotide Diphosphorylase (Carboxylating) (EC 2.4.2.19), encoded by ADE87_RS03490.
- 5,6-Dimethylbenzimidazole + Nicotinate D-ribonucleotide → N1-(5-Phospho-alpha-D-ribosyl)-5,6-dimethylbenzimidazole + proton + Nicotinate in the cytoplasm. Nicotinate-nucleotide dimethylbenzimidazole phosphoribosyltransferase (EC 2.4.2.21), no gene assigned.
- N1-(5-Phospho-alpha-D-ribosyl)-5,6-dimethylbenzimidazole + Water → hydrogenphosphate + N1-(alpha-D-ribosyl)-5,6-dimethylbenzimidazole in the cytoplasm. alpha-ribazole 5-phosphate phosphatase (EC 3.1.3.-), no gene assigned.
- Adenosine-GDP-cobinamide + N1-(alpha-D-ribosyl)-5,6-dimethylbenzimidazole → Adenosylcobalamin + GMP + proton in the cytoplasm. Adenosylcobalamin 5-phosphate synthase (EC 3.1.3.73), no gene assigned.
- L-aspartate + O2 → Hydrogen peroxide + proton + Iminoaspartate in the cytoplasm. L-aspartate oxidase (EC 1.4.3.16), encoded by ADE87_RS03475.
- ATP + Cobinamide + proton ⇌ Adenosyl cobinamide + triphosphate(5-) in the cytoplasm. Cobinamide adenyltransferase (EC 2.5.1.17), encoded by ADE87_RS10510.
- Adenosyl cobinamide + ATP → Adenosyl cobinamide phosphate + ADP + proton in the cytoplasm. Adenosyl cobinamide kinase (EC 2.7.1.156), no gene assigned.
- Adenosyl cobinamide phosphate + GTP + proton → Adenosine-GDP-cobinamide + Diphosphate in the cytoplasm. Adenosyl cobinamide phosphate guanyltransferase (EC 2.7.1.156), no gene assigned.
- chorismate → 4-hydroxybenzoate + Pyruvate in the cytoplasm. Chorismate pyruvate lyase (EC 4.1.3.40), encoded by ADE87_RS01360.
- 4-hydroxybenzoate + all-trans-Octaprenyl diphosphate → 3-Octaprenyl-4-hydroxybenzoate + Diphosphate in the cytoplasm. Hydroxybenzoate octaprenyltransferase (EC 2.5.1.39), encoded by ADE87_RS01255.
- 3-Octaprenyl-4-hydroxybenzoate + proton → 2-Octaprenylphenol + Carbon dioxide in the cytoplasm. Octaprenyl-hydroxybenzoate decarboxylase (EC 4.1.1.-), encoded by ADE87_RS00930 or ADE87_RS03740.
- 2-Octaprenylphenol + 2 ATP + 3 Water + Nicotinamide adenine dinucleotide → 2-Octaprenyl-6-hydroxyphenol + 2 ADP + 3 proton + Nicotinamide adenine dinucleotide - reduced + 2 hydrogenphosphate in the cytoplasm. 2-Octaprenylphenol hydroxylase (anaerobic), no gene assigned.
- 2-Octaprenyl-6-hydroxyphenol + S-Adenosyl-L-methionine → 2-Octaprenyl-6-methoxyphenol + S-Adenosyl-L-homocysteine + proton in the cytoplasm. 2-octaprenyl-6-hydroxyphenol methylase (EC 2.1.1.222, 2.1.1.64), encoded by ADE87_RS03880.
- 2-Octaprenyl-6-methoxyphenol + 2 ATP + 3 Water + Nicotinamide adenine dinucleotide → 2-Octaprenyl-6-methoxy-1,4-benzoquinol + 2 ADP + 3 proton + Nicotinamide adenine dinucleotide - reduced + 2 hydrogenphosphate in the cytoplasm. 2-octaprenyl-6-methoxyphenol hydroxylase (anaerobic) (EC 1.14.13.-), no gene assigned.
- 2-Octaprenyl-6-methoxy-1,4-benzoquinol + S-Adenosyl-L-methionine → 2-Octaprenyl-3-methyl-6-methoxy- 1,4-benzoquinol + S-Adenosyl-L-homocysteine + proton in the cytoplasm. 2-Octaprenyl-6-methoxy-benzoquinol methylase (EC 2.1.1.201), no gene assigned.
- 2-Octaprenyl-3-methyl-6-methoxy- 1,4-benzoquinol + 2 ATP + 3 Water + Nicotinamide adenine dinucleotide → 2-Octaprenyl-3-methyl-5-hydroxy-6-methoxy-1,4-benzoquinol + 2 ADP + 3 proton + Nicotinamide adenine dinucleotide - reduced + 2 hydrogenphosphate in the cytoplasm. 2-Octaprenyl-3-methyl-6-methoxy-1,4-benzoquinol hydroxylase (anaerobic) (EC 1.14.13.-), no gene assigned.
- 2-Octaprenyl-3-methyl-5-hydroxy-6-methoxy-1,4-benzoquinol + S-Adenosyl-L-methionine → S-Adenosyl-L-homocysteine + proton + Ubiquinol-8 in the cytoplasm. 3-Dimethylubiquinonol 3-methyltransferase (EC 2.1.1.64), no gene assigned.
- D-ribulose 5-phosphate(2-) → 3,4-dihydroxy-2-butanone 4-phosphate + Formate + proton in the cytoplasm. 3,4-Dihydroxy-2-butanone-4-phosphate synthase (EC 4.1.99.12), encoded by (ADE87_RS04330 or ADE87_RS02540) and ADE87_RS04330.
- 1,4-Dihydroxy-2-naphthoate + proton + all-trans-Octaprenyl diphosphate → 2-Demethylmenaquinol 8 + Carbon dioxide + Diphosphate in the cytoplasm. 1,4-dihydroxy-2-naphthoate octaprenyltransferase (EC 2.5.1.74), no gene assigned.
- 2-Demethylmenaquinol 8 + S-Adenosyl-L-methionine → S-Adenosyl-L-homocysteine + proton + Menaquinol 8 in the cytoplasm. S-adenosylmethione:2-demthylmenaquinole methyltransferase (menaquinone 8) (EC 2.1.1.163), no gene assigned.
- ATP + Dephospho-CoA → ADP + Coenzyme A + proton in the cytoplasm. Dephospho Coenzyme A Kinase (EC 2.7.1.24), encoded by ADE87_RS01520.
- D-Erythrose 4-phosphate + Water + Nicotinamide adenine dinucleotide ⇌ 4-Phospho-D-erythronate + 2 proton + Nicotinamide adenine dinucleotide - reduced in the cytoplasm. Erythrose 4-phosphate dehydrogenase (EC 1.2.1.72), encoded by ADE87_RS05980.
- ATP + gamma-L-Glutamyl-L-cysteine + Glycine → ADP + Reduced glutathione + proton + hydrogenphosphate in the cytoplasm. Glutathione Synthetase (EC 6.3.2.3), encoded by ADE87_RS09045 or ADE87_RS06185.
- GTP + Water → 7,8-dihydroneopterin 3-triphosphate(4-) + Formate + proton in the cytoplasm. GTP Cyclohydrolase I (EC 3.5.4.16), encoded by ADE87_RS01240.
- ATP + GTP → AMP + Guanosine 3-diphosphate 5-triphosphate + proton in the cytoplasm. GTP diphosphokinase (EC 2.7.6.5), encoded by ADE87_RS05210 or ADE87_RS02285.
- 4-Amino-5-hydroxymethyl-2-methylpyrimidine + ATP → 4-Amino-2-methyl-5-phosphomethylpyrimidine + ADP + proton in the cytoplasm. hydroxymethylpyrimidine kinase (ATP) (EC 2.7.1.49), encoded by ADE87_RS05775.
- 4-Amino-2-methyl-5-phosphomethylpyrimidine + ATP → 2-Methyl-4-amino-5-hydroxymethylpyrimidine diphosphate + ADP in the cytoplasm. phosphomethylpyrimidine kinase (EC 2.7.4.7), encoded by ADE87_RS05775.
- Water + Isochorismate → 2,3-Dihydro-2,3-dihydroxybenzoate + Pyruvate in the cytoplasm. isochorismatase (EC 3.3.2.1), encoded by ADE87_RS00760.
- 2-C-methyl-D-erythritol 4-phosphate + CTP + proton → 4-(cytidine 5-diphospho)-2-C-methyl-D-erythritol + Diphosphate in the cytoplasm. 2-C-methyl-D-erythritol 4-phosphate cytidylyltransferase (EC 2.7.7.60), encoded by ADE87_RS03070.
- 4-(cytidine 5-diphospho)-2-C-methyl-D-erythritol + ATP → 2-phospho-4-(cytidine 5-diphospho)-2-C-methyl-D-erythritol + ADP + proton in the cytoplasm. 4-(cytidine 5-diphospho)-2-C-methyl-D-erythritol kinase (EC 2.7.1.148), encoded by ADE87_RS02830.
- 2-phospho-4-(cytidine 5-diphospho)-2-C-methyl-D-erythritol → 2-C-methyl-D-erythritol 2,4-cyclodiphosphate + CMP in the cytoplasm. 2-C-methyl-D-erythritol 2,4-cyclodiphosphate synthase (EC 4.6.1.12), encoded by ADE87_RS07015.
- 2-C-methyl-D-erythritol 2,4-cyclodiphosphate + Nicotinamide adenine dinucleotide - reduced → 1-hydroxy-2-methyl-2-(E)-butenyl 4-diphosphate + Water + Nicotinamide adenine dinucleotide in the cytoplasm. 2C-methyl-D-erythritol 2,4 cyclodiphosphate dehydratase (EC 1.17.7.1), encoded by ADE87_RS09810.
- 1-hydroxy-2-methyl-2-(E)-butenyl 4-diphosphate + proton + Nicotinamide adenine dinucleotide - reduced → Dimethylallyl diphosphate + Water + Nicotinamide adenine dinucleotide in the cytoplasm. 1-hydroxy-2-methyl-2-(E)-butenyl 4-diphosphate reductase (dmpp) (EC 1.17.1.2), encoded by ADE87_RS00965.
- Dimethylallyl diphosphate + Isopentenyl diphosphate → Geranyl diphosphate + Diphosphate in the cytoplasm. Dimethylallyltranstransferase (EC 2.5.1.1), encoded by unknown genes and ADE87_RS00405 and ADE87_RS01880.
- Geranyl diphosphate + Isopentenyl diphosphate → Farnesyl diphosphate + Diphosphate in the cytoplasm. Geranyltranstransferase (EC 2.5.1.10), encoded by unknown gene and ADE87_RS00405 and ADE87_RS01880 and unknown gene.
- Farnesyl diphosphate + 8 Isopentenyl diphosphate → 8 Diphosphate + Undecaprenyl diphosphate in the cytoplasm. Undecaprenyl diphosphate synthase (EC 2.5.1.31), encoded by ADE87_RS06205.
- 1-hydroxy-2-methyl-2-(E)-butenyl 4-diphosphate + proton + Nicotinamide adenine dinucleotide - reduced → Water + Isopentenyl diphosphate + Nicotinamide adenine dinucleotide in the cytoplasm. 1-hydroxy-2-methyl-2-(E)-butenyl 4-diphosphate reductase (ipdp) (EC 1.17.1.2), encoded by ADE87_RS00965.
- 3-methyl-2-oxobutanoate + Water + 5,10-Methylenetetrahydrofolate → 2-Dehydropantoate + 5,6,7,8-Tetrahydrofolate in the cytoplasm. 3-methyl-2-oxobutanoate hydroxymethyltransferase (EC 2.1.2.11), encoded by ADE87_RS06585.
- ATP + Nicotinamide adenine dinucleotide → ADP + proton + Nicotinamide adenine dinucleotide phosphate in the cytoplasm. NAD Kinase (EC 2.7.1.23), encoded by ADE87_RS09380.
- ATP + Deamino-NAD+ + Ammonium → AMP + proton + Nicotinamide adenine dinucleotide + Diphosphate in the cytoplasm. NAD synthase (nh3) (EC 6.3.1.5, 6.3.5.1), encoded by ADE87_RS04830.
- Water + Nicotinamide → Nicotinate + Ammonium in the cytoplasm. nicotinamidase (EC 3.5.1.19), encoded by ADE87_RS03870.
- Nicotinamide adenine dinucleotide + Pyridoxine 5-phosphate → proton + Nicotinamide adenine dinucleotide - reduced + Pyridoxal 5-phosphate in the cytoplasm. pyridoxine 5-phosphate oxidase (anaerboic (EC 1.4.3.5), no gene assigned.
- N-((R)-4-Phosphopantothenoyl)-L-cysteine + proton → Carbon dioxide + Pantetheine 4-phosphate in the cytoplasm. Phosphopantothenoylcysteine Decarboxylase (EC 4.1.1.36), encoded by ADE87_RS04310 and ADE87_RS04310.
- Water + Guanosine 3,5-bis(diphosphate) → GDP + Diphosphate in the cytoplasm. guanosine-3,5-bis(diphosphate) 3-diphosphatase (EC 3.1.7.2), encoded by ADE87_RS02285.
- dihydrosirohydrochlorin + Nicotinamide adenine dinucleotide → proton + Nicotinamide adenine dinucleotide - reduced + sirohydrochlorin in the cytoplasm. sirohydrochlorin dehydrogenase (NAD) (EC 1.3.1.76, 2.1.1.107), no gene assigned.
- Fe2+ + sirohydrochlorin → 3 proton + Siroheme in the cytoplasm. sirohydrochlorin ferrochelatase (EC 2.1.1.107, 1.3.1.76, 4.99.1.4), encoded by ADE87_RS10745.
- ATP + Thiamin → ADP + proton + Thiamin monophosphate in the cytoplasm. thiamine kinase (EC 2.7.1.89), no gene assigned.

Genes: ADE87_RS04750, ADE87_RS09265, ADE87_RS04835, ADE87_RS06675, ADE87_RS07690, ADE87_RS00245, ADE87_RS02810, ADE87_RS03475, ADE87_RS10355, ADE87_RS10510, ADE87_RS02830, ADE87_RS01360, ADE87_RS03260, ADE87_RS03045, ADE87_RS04330, ADE87_RS02540, ADE87_RS07695, ADE87_RS02370, ADE87_RS08965, ADE87_RS00405, ADE87_RS01880, ADE87_RS00965, ADE87_RS01520, ADE87_RS10225, ADE87_RS05980, ADE87_RS05895, ADE87_RS07590, ADE87_RS01385, ADE87_RS03840, ADE87_RS09045, ADE87_RS06185, ADE87_RS01240, ADE87_RS05210, ADE87_RS02285, ADE87_RS01255, ADE87_RS05555, ADE87_RS05775, ADE87_RS00760, ADE87_RS09810, ADE87_RS07015, ADE87_RS03070, ADE87_RS06585, ADE87_RS09380, ADE87_RS04830, ADE87_RS03870, ADE87_RS03490, ADE87_RS09760, ADE87_RS03880, ADE87_RS00930, ADE87_RS03740, ADE87_RS10000, ADE87_RS00845, ADE87_RS02890, ADE87_RS04310, ADE87_RS03480, ADE87_RS04060, ADE87_RS03245, ADE87_RS10745, ADE87_RS04695, ADE87_RS03105, ADE87_RS04700, ADE87_RS03020, ADE87_RS04690, ADE87_RS06205, ADE87_RS08300, ADE87_RS01990